# Degradation of aromatic compounds - Piliocolobus tephrosceles (Ugandan red Colobus)
KEGG pathway pteh01220
Organism: Piliocolobus tephrosceles (Ugandan red Colobus) (Eukaryotes > Animals > Mammals > Primates)
Genes are placed on KEGG's reference pathway by orthology. The organism may not use every step.
Class: Pathway map

Reactions
  epsilon-Caprolactone => 6-Hydroxyhexanoic acid. epsilon-Caprolactone + H2O <=> 6-Hydroxyhexanoic acid (R03751, EC 3.1.1.17). Catalysed by gluconolactonase: RGN (111533660).
  6-Hydroxyhexanoic acid => Adipate semialdehyde. 6-Hydroxyhexanoic acid + NADP+ <=> Adipate semialdehyde + NADPH + H+ (R05231, EC 1.1.1.2). Catalysed by alcohol dehydrogenase (NADP+): AKR1A1 (111548764).
  1-Hydroxymethylnaphthalene => 1-Naphthaldehyde. 1-Hydroxymethylnaphthalene + NAD+ <=> 1-Naphthaldehyde + NADH + H+ (R06917, EC 1.1.1.1). Catalysed by S-(hydroxymethyl)glutathione dehydrogenase / alcohol dehydrogenase: ADH5 (111525499).
  (2-Naphthyl)methanol => 2-Naphthaldehyde. (2-Naphthyl)methanol + NAD+ <=> 2-Naphthaldehyde + NADH + H+ (R06927, EC 1.1.1.1). Catalysed by S-(hydroxymethyl)glutathione dehydrogenase / alcohol dehydrogenase: ADH5.
